Fatty acid synthesis in Streptococcus pneumoniae EU NP05
Subsystem of AGORA2 Streptococcus pneumoniae EU NP05, a genome-scale metabolic model of Streptococcus pneumoniae EU NP05, version 2.01. It holds 92 reactions and 3 genes.

1. 10-methyl-undecanoyl-ACPmalonyl-[acyl-carrier-protein] C-acyltransferase (decarboxylating), EC 2.3.1.41
   10-methyl-undecanoyl-ACP + proton + Malonyl-[acyl-carrier protein] -> 12-methyl-3-oxo-tridecanoyl-ACP + acyl carrier protein + Carbon dioxide  (cytosol)
   Genes: CN25_RS05415 and CN25_RS05440
   MetaNetX MNXR47572

2. 12-methyl-3-oxo-tridecanoyl-ACPNADP+ oxidoreductase, EC 1.1.1.100
   12-methyl-3-oxo-tridecanoyl-ACP + proton + Nicotinamide adenine dinucleotide phosphate - reduced <-> 12-methyl-3-hydroxy-tridecanoyl-ACP + Nicotinamide adenine dinucleotide phosphate  (cytosol)
   Genes: CN25_RS05435
   MetaNetX MNXR27700

3. 12-methyl-tridecanoyl-ACPmalonyl-[acyl-carrier-protein] C-acyltransferase (decarboxylating), EC 2.3.1.41
   12-methyl-tridecanoyl-ACP + proton + Malonyl-[acyl-carrier protein] -> 14-methyl-3-oxo-pentadecanoyl-ACP + acyl carrier protein + Carbon dioxide  (cytosol)
   Genes: CN25_RS05415 and CN25_RS05440
   MetaNetX MNXR47573

4. 14-methyl-3-oxo-pentadecanoyl-ACPNADP+ oxidoreductase, EC 1.1.1.100
   14-methyl-3-oxo-pentadecanoyl-ACP + proton + Nicotinamide adenine dinucleotide phosphate - reduced <-> 14-methyl-3-hydroxy-pentadecanoyl-ACP + Nicotinamide adenine dinucleotide phosphate  (cytosol)
   Genes: CN25_RS05435
   MetaNetX MNXR27704

5. 2-methylpropionyl-ACPmalonyl-[acyl-carrier-protein] C-acyltransferase (decarboxylating), EC 2.3.1.41
   2-methylpropionyl-ACP,isobutyryl-ACP + proton + Malonyl-[acyl-carrier protein] -> 4-methyl-3-oxo-pentanoyl-ACP + acyl carrier protein + Carbon dioxide  (cytosol)
   Genes: CN25_RS05440 and CN25_RS05415
   MetaNetX MNXR47568

6. 4-methyl-3-oxo-pentanoyl-ACPNADP+ oxidoreductase, EC 1.1.1.100
   4-methyl-3-oxo-pentanoyl-ACP + proton + Nicotinamide adenine dinucleotide phosphate - reduced <-> 4-methyl-3-hydroxy-pentanoyl-ACP + Nicotinamide adenine dinucleotide phosphate  (cytosol)
   Genes: CN25_RS05435
   MetaNetX MNXR27684

7. 3-methylbutanoyl-ACPmalonyl-[acyl-carrier-protein] C-acyltransferase (decarboxylating), EC 2.3.1.41
   3-methylbutanoyl-ACP,isovaleryl-ACP + proton + Malonyl-[acyl-carrier protein] -> 5-methyl-3-oxo-hexanoyl-ACP + acyl carrier protein + Carbon dioxide  (cytosol)
   Genes: CN25_RS05440 and CN25_RS05415
   MetaNetX MNXR47561

8. 5-methyl-3-oxo-hexanoyl-ACPNADP+ oxidoreductase, EC 1.1.1.100
   5-methyl-3-oxo-hexanoyl-ACP + proton + Nicotinamide adenine dinucleotide phosphate - reduced <-> 5-methyl-3-hydroxy-hexanoyl-ACP + Nicotinamide adenine dinucleotide phosphate  (cytosol)
   Genes: CN25_RS05435
   MetaNetX MNXR27659

9. 5-methyl-3-hydroxy-hexanoyl-ACP hydro-lyase, EC 4.2.1.59
   5-methyl-3-hydroxy-hexanoyl-ACP -> 5-methyl-trans-hex-2-enoyl-ACP + Water  (cytosol)
   MetaNetX MNXR27660

10. 5mthex2eACP[c][e]:nad[c]P+ oxidoreductase (A-specific), EC 1.3.1.10
   5-methyl-trans-hex-2-enoyl-ACP + proton + Nicotinamide adenine dinucleotide phosphate - reduced -> 5-methyl-hexanoyl-ACP + Nicotinamide adenine dinucleotide phosphate  (cytosol)
   MetaNetX MNXR27661

11. 5-methyl-hexanoyl-ACPmalonyl-[acyl-carrier-protein] C-acyltransferase (decarboxylating), EC 2.3.1.41
   5-methyl-hexanoyl-ACP + proton + Malonyl-[acyl-carrier protein] -> 7-methyl-3-oxo-octanoyl-ACP + acyl carrier protein + Carbon dioxide  (cytosol)
   Genes: CN25_RS05415 and CN25_RS05440
   MetaNetX MNXR47562

12. 7-methyl-3-oxo-octanoyl-ACPNADP+ oxidoreductase, EC 1.1.1.100
   7-methyl-3-oxo-octanoyl-ACP + proton + Nicotinamide adenine dinucleotide phosphate - reduced <-> 7-methyl-3-hydroxy-octanoyl-ACP + Nicotinamide adenine dinucleotide phosphate  (cytosol)
   Genes: CN25_RS05435
   MetaNetX MNXR27663

13. 7-methyl-3-hydroxy-octanoyl-ACP hydro-lyase, EC 4.2.1.59
   7-methyl-3-hydroxy-octanoyl-ACP -> 7-methyl-trans-oct-2-enoyl-ACP + Water  (cytosol)
   MetaNetX MNXR27664

14. 7mtoct2eACP[c][e]:nad[c]P+ oxidoreductase (A-specific), EC 1.3.1.10
   7-methyl-trans-oct-2-enoyl-ACP + proton + Nicotinamide adenine dinucleotide phosphate - reduced -> 7-methyl-octanoyl-ACP + Nicotinamide adenine dinucleotide phosphate  (cytosol)
   MetaNetX MNXR27665

15. 7-methyl-octanoyl-ACPmalonyl-[acyl-carrier-protein] C-acyltransferase (decarboxylating), EC 2.3.1.41
   7-methyl-octanoyl-ACP + proton + Malonyl-[acyl-carrier protein] -> 9-methyl-3-oxo-decanoyl-ACP + acyl carrier protein + Carbon dioxide  (cytosol)
   Genes: CN25_RS05415 and CN25_RS05440
   MetaNetX MNXR47563

16. 9-methyl-3-oxo-decanoyl-ACPNADP+ oxidoreductase, EC 1.1.1.100
   9-methyl-3-oxo-decanoyl-ACP + proton + Nicotinamide adenine dinucleotide phosphate - reduced <-> 9-methyl-3-hydroxy-decanoyl-ACP + Nicotinamide adenine dinucleotide phosphate  (cytosol)
   Genes: CN25_RS05435
   MetaNetX MNXR27667

17. 9-methyl-3-hydroxy-decanoyl-ACP hydro-lyase, EC 4.2.1.59
   9-methyl-3-hydroxy-decanoyl-ACP -> 9-methyl-trans-dec-2-enoyl-ACP + Water  (cytosol)
   MetaNetX MNXR27668

18. 9-methyl-trans-dec-2-enoyl-ACPNAD+ oxidoreductase (A-specific), EC 1.3.1.9
   9-methyl-trans-dec-2-enoyl-ACP + proton + Nicotinamide adenine dinucleotide - reduced -> 9-methyl-decanoyl-ACP + Nicotinamide adenine dinucleotide  (cytosol)
   MetaNetX MNXR27715

19. 9-methyl-decanoyl-ACPmalonyl-[acyl-carrier-protein] C-acyltransferase (decarboxylating), EC 2.3.1.41
   9-methyl-decanoyl-ACP + proton + Malonyl-[acyl-carrier protein] -> 11-methyl-3-oxo-dodecanoyl-ACP + acyl carrier protein + Carbon dioxide  (cytosol)
   Genes: CN25_RS05440 and CN25_RS05415
   MetaNetX MNXR47564

20. 11-methyl-3-oxo-dodecanoyl-ACPNADP+ oxidoreductase, EC 1.1.1.100
   11-methyl-3-oxo-dodecanoyl-ACP + proton + Nicotinamide adenine dinucleotide phosphate - reduced <-> 11-methyl-3-hydroxy-dodecanoyl-ACP + Nicotinamide adenine dinucleotide phosphate  (cytosol)
   Genes: CN25_RS05435
   MetaNetX MNXR27671

21. 11-methyl-3-hydroxy-dodecanoyl-ACP hydro-lyase, EC 4.2.1.59
   11-methyl-3-hydroxy-dodecanoyl-ACP -> 11-methyl-trans-dodec-2-enoyl-ACP + Water  (cytosol)
   MetaNetX MNXR27672

22. 11-methyl-trans-dodec-2-enoyl-ACPNAD+ oxidoreductase (A-specific), EC 1.3.1.9
   11-methyl-trans-dodec-2-enoyl-ACP + proton + Nicotinamide adenine dinucleotide - reduced -> 11-methyl-dodecanoyl-ACP + Nicotinamide adenine dinucleotide  (cytosol)
   MetaNetX MNXR27716

23. 11-methyl-dodecanoyl-ACPmalonyl-[acyl-carrier-protein] C-acyltransferase (decarboxylating), EC 2.3.1.41
   11-methyl-dodecanoyl-ACP + proton + Malonyl-[acyl-carrier protein] -> 13-methyl-3-oxo-tetra-decanoyl-ACP + acyl carrier protein + Carbon dioxide  (cytosol)
   Genes: CN25_RS05440 and CN25_RS05415
   MetaNetX MNXR47565

24. 13-methyl-3-oxo-tetra-decanoyl-ACPNADP+ oxidoreductase, EC 1.1.1.100
   13-methyl-3-oxo-tetra-decanoyl-ACP + proton + Nicotinamide adenine dinucleotide phosphate - reduced <-> 13-methyl-3-hydroxy-tetra-decanoyl-ACP + Nicotinamide adenine dinucleotide phosphate  (cytosol)
   Genes: CN25_RS05435
   MetaNetX MNXR27675

25. 13-methyl-3-hydroxy-tetra-decanoyl-ACP hydro-lyase, EC 4.2.1.59
   13-methyl-3-hydroxy-tetra-decanoyl-ACP -> 13-methyl-trans-tetra-dec-2-enoyl-ACP + Water  (cytosol)
   MetaNetX MNXR27676

26. 13-methyl-trans-tetra-dec-2-enoyl-ACPNAD+ oxidoreductase (A-specific), EC 1.3.1.9
   13-methyl-trans-tetra-dec-2-enoyl-ACP + proton + Nicotinamide adenine dinucleotide - reduced -> 13-methyl-tetra-decanoyl-ACP + Nicotinamide adenine dinucleotide  (cytosol)
   MetaNetX MNXR27717

27. 13-methyl-tetra-decanoyl-ACPmalonyl-[acyl-carrier-protein] C-acyltransferase (decarboxylating), EC 2.3.1.41
   13-methyl-tetra-decanoyl-ACP + proton + Malonyl-[acyl-carrier protein] -> 15-methyl-3-oxo-hexa-decanoyl-ACP + acyl carrier protein + Carbon dioxide  (cytosol)
   Genes: CN25_RS05440 and CN25_RS05415
   MetaNetX MNXR47566

28. 15-methyl-3-oxo-hexa-decanoyl-ACPNADP+ oxidoreductase, EC 1.1.1.100
   15-methyl-3-oxo-hexa-decanoyl-ACP + proton + Nicotinamide adenine dinucleotide phosphate - reduced <-> 15-methyl-3-hydroxy-hexa-decanoyl-ACP + Nicotinamide adenine dinucleotide phosphate  (cytosol)
   Genes: CN25_RS05435
   MetaNetX MNXR27679

29. 15-methyl-3-hydroxy-hexa-decanoyl-ACP hydro-lyase, EC 4.2.1.59
   15-methyl-3-hydroxy-hexa-decanoyl-ACP -> 15-methyl-trans-hexa-dec-2-enoyl-ACP + Water  (cytosol)
   MetaNetX MNXR27680

30. 15mtpalm2eACP[c][e]:nad[c]P+ oxidoreductase (A-specific), EC 1.3.1.10
   15-methyl-trans-hexa-dec-2-enoyl-ACP + proton + Nicotinamide adenine dinucleotide phosphate - reduced -> 15-methyl-hexa-decanoyl-ACP + Nicotinamide adenine dinucleotide phosphate  (cytosol)
   MetaNetX MNXR27681

31. 4-methyl-3-oxo-hexanoyl-ACPmalonyl-[acyl-carrier-protein] C-acyltransferase (decarboxylating), EC 2.3.1.41
   2-methylbutanoyl-ACP,2-methylbutyryl-ACP + proton + Malonyl-[acyl-carrier protein] -> 4-methyl-3-oxo-hexanoyl-ACP + acyl carrier protein + Carbon dioxide  (cytosol)
   Genes: CN25_RS05440 and CN25_RS05415
   MetaNetX MNXR47554

32. 4-methyl-3-oxo-hexanoyl-ACPNADP+ oxidoreductase, EC 1.1.1.100
   4-methyl-3-oxo-hexanoyl-ACP + proton + Nicotinamide adenine dinucleotide phosphate - reduced <-> 4-methyl-3-hydroxy-hexanoyl-ACP + Nicotinamide adenine dinucleotide phosphate  (cytosol)
   Genes: CN25_RS05435
   MetaNetX MNXR27634

33. 4-methyl-3-hydroxy-hexanoyl-ACP hydro-lyase, EC 4.2.1.59
   4-methyl-3-hydroxy-hexanoyl-ACP -> 4-methyl-trans-hex-2-enoyl-ACP + Water  (cytosol)
   MetaNetX MNXR27635

34. 4mthex2eACP[c][e]:nad[c]P+ oxidoreductase (A-specific), EC 1.3.1.10
   4-methyl-trans-hex-2-enoyl-ACP + proton + Nicotinamide adenine dinucleotide phosphate - reduced -> 4-methyl-hexanoyl-ACP + Nicotinamide adenine dinucleotide phosphate  (cytosol)
   MetaNetX MNXR27636

35. 4-methyl-hexanoyl-ACPmalonyl-[acyl-carrier-protein] C-acyltransferase (decarboxylating), EC 2.3.1.41
   4-methyl-hexanoyl-ACP + proton + Malonyl-[acyl-carrier protein] -> 6-methyl-3-oxo-octanoyl-ACP + acyl carrier protein + Carbon dioxide  (cytosol)
   Genes: CN25_RS05440 and CN25_RS05415
   MetaNetX MNXR47555

36. 6-methyl-3-oxo-octanoyl-ACPNADP+ oxidoreductase, EC 1.1.1.100
   6-methyl-3-oxo-octanoyl-ACP + proton + Nicotinamide adenine dinucleotide phosphate - reduced <-> 6-methyl-3-hydroxy-octanoyl-ACP + Nicotinamide adenine dinucleotide phosphate  (cytosol)
   Genes: CN25_RS05435
   MetaNetX MNXR27638

37. 6-methyl-3-hydroxy-octanoyl-ACP hydro-lyase, EC 4.2.1.59
   6-methyl-3-hydroxy-octanoyl-ACP -> 6-methyl-trans-oct-2-enoyl-ACP + Water  (cytosol)
   MetaNetX MNXR27639

38. 6-methyl-trans-oct-2-enoyl-ACPNAD+ oxidoreductase (A-specific), EC 1.3.1.9
   6-methyl-trans-oct-2-enoyl-ACP + proton + Nicotinamide adenine dinucleotide - reduced -> 6-methyl-octanoyl-ACP + Nicotinamide adenine dinucleotide  (cytosol)
   MetaNetX MNXR27708

39. 6-methyl-octanoyl-ACPmalonyl-[acyl-carrier-protein] C-acyltransferase (decarboxylating), EC 2.3.1.41
   6-methyl-octanoyl-ACP + proton + Malonyl-[acyl-carrier protein] -> 8-methyl-3-oxo-decanoyl-ACP + acyl carrier protein + Carbon dioxide  (cytosol)
   Genes: CN25_RS05440 and CN25_RS05415
   MetaNetX MNXR47556

40. 8-methyl-3-oxo-decanoyl-ACPNADP+ oxidoreductase, EC 1.1.1.100
   8-methyl-3-oxo-decanoyl-ACP + proton + Nicotinamide adenine dinucleotide phosphate - reduced <-> 8-methyl-3-hydroxy-decanoyl-ACP + Nicotinamide adenine dinucleotide phosphate  (cytosol)
   Genes: CN25_RS05435
   MetaNetX MNXR27642

41. 8-methyl-3-hydroxy-decanoyl-ACP hydro-lyase, EC 4.2.1.59
   8-methyl-3-hydroxy-decanoyl-ACP -> 8-methyl-trans-dec-2-enoyl-ACP + Water  (cytosol)
   MetaNetX MNXR27643

42. 8-methyl-trans-dec-2-enoyl-ACPNAD+ oxidoreductase (A-specific), EC 1.3.1.9
   8-methyl-trans-dec-2-enoyl-ACP + proton + Nicotinamide adenine dinucleotide - reduced -> 8-methyl-decanoyl-ACP + Nicotinamide adenine dinucleotide  (cytosol)
   MetaNetX MNXR27709

43. 8-methyl-decanoyl-ACPmalonyl-[acyl-carrier-protein] C-acyltransferase (decarboxylating), EC 2.3.1.41
   8-methyl-decanoyl-ACP + proton + Malonyl-[acyl-carrier protein] -> 10-methyl-3-oxo-dodecanoyl-ACP + acyl carrier protein + Carbon dioxide  (cytosol)
   Genes: CN25_RS05415 and CN25_RS05440
   MetaNetX MNXR47557

44. 10-methyl-3-oxo-dodecanoyl-ACPNADP+ oxidoreductase, EC 1.1.1.100
   10-methyl-3-oxo-dodecanoyl-ACP + proton + Nicotinamide adenine dinucleotide phosphate - reduced <-> 10-methyl-3-hydroxy-dodecanoyl-ACP + Nicotinamide adenine dinucleotide phosphate  (cytosol)
   Genes: CN25_RS05435
   MetaNetX MNXR27646

45. 10-methyl-3-hydroxy-dodecanoyl-ACP hydro-lyase, EC 4.2.1.59
   10-methyl-3-hydroxy-dodecanoyl-ACP -> 10-methyl-trans-dodec-2-enoyl-ACP + Water  (cytosol)
   MetaNetX MNXR27647

46. 10mtddec2eACP[c][e]:nad[c]P+ oxidoreductase (A-specific), EC 1.3.1.10
   10-methyl-trans-dodec-2-enoyl-ACP + proton + Nicotinamide adenine dinucleotide phosphate - reduced -> 10-methyl-dodecanoyl-ACP + Nicotinamide adenine dinucleotide phosphate  (cytosol)
   MetaNetX MNXR27648

47. 10-methyl-dodecanoyl-ACPmalonyl-[acyl-carrier-protein] C-acyltransferase (decarboxylating), EC 2.3.1.41
   10-methyl-dodecanoyl-ACP + proton + Malonyl-[acyl-carrier protein] -> 12-methyl-3-oxo-tetra-decanoyl-ACP + acyl carrier protein + Carbon dioxide  (cytosol)
   Genes: CN25_RS05415 and CN25_RS05440
   MetaNetX MNXR47558

48. 12-methyl-3-oxo-tetra-decanoyl-ACPNADP+ oxidoreductase, EC 1.1.1.100
   12-methyl-3-oxo-tetra-decanoyl-ACP + proton + Nicotinamide adenine dinucleotide phosphate - reduced <-> 12-methyl-3-hydroxy-tetra-decanoyl-ACP + Nicotinamide adenine dinucleotide phosphate  (cytosol)
   Genes: CN25_RS05435
   MetaNetX MNXR27650

49. 12-methyl-3-hydroxy-tetra-decanoyl-ACP hydro-lyase, EC 4.2.1.59
   12-methyl-3-hydroxy-tetra-decanoyl-ACP -> 12-methyl-trans-tetra-dec-2-enoyl-ACP + Water  (cytosol)
   MetaNetX MNXR27651

50. 12-methyl-trans-tetra-dec-2-enoyl-ACPNAD+ oxidoreductase (A-specific), EC 1.3.1.9
   12-methyl-trans-tetra-dec-2-enoyl-ACP + proton + Nicotinamide adenine dinucleotide - reduced -> 12-methyl-tetra-decanoyl-ACP + Nicotinamide adenine dinucleotide  (cytosol)
   MetaNetX MNXR27711

51. 12-methyl-tetra-decanoyl-ACPmalonyl-[acyl-carrier-protein] C-acyltransferase (decarboxylating), EC 2.3.1.41
   12-methyl-tetra-decanoyl-ACP + proton + Malonyl-[acyl-carrier protein] -> 14-methyl-3-oxo-hexa-decanoyl-ACP + acyl carrier protein + Carbon dioxide  (cytosol)
   Genes: CN25_RS05415 and CN25_RS05440
   MetaNetX MNXR47559

52. 14-methyl-3-oxo-hexa-decanoyl-ACPNADP+ oxidoreductase, EC 1.1.1.100
   14-methyl-3-oxo-hexa-decanoyl-ACP + proton + Nicotinamide adenine dinucleotide phosphate - reduced <-> 14-methyl-3-hydroxy-hexa-decanoyl-ACP + Nicotinamide adenine dinucleotide phosphate  (cytosol)
   Genes: CN25_RS05435
   MetaNetX MNXR27654

53. 14-methyl-3-hydroxy-hexa-decanoyl-ACP hydro-lyase, EC 4.2.1.59
   14-methyl-3-hydroxy-hexa-decanoyl-ACP -> 14-methyl-trans-hexa-dec-2-enoyl-ACP + Water  (cytosol)
   MetaNetX MNXR27655

54. 14mtpalm2eACP[c][e]:nad[c]P+ oxidoreductase (A-specific), EC 1.3.1.10
   14-methyl-trans-hexa-dec-2-enoyl-ACP + proton + Nicotinamide adenine dinucleotide phosphate - reduced -> 14-methyl-hexa-decanoyl-ACP + Nicotinamide adenine dinucleotide phosphate  (cytosol)
   MetaNetX MNXR27656

55. 4-methyl-pentanoyl-ACPmalonyl-[acyl-carrier-protein] C-acyltransferase (decarboxylating), EC 2.3.1.41
   4-methyl-pentanoyl-ACP + proton + Malonyl-[acyl-carrier protein] -> 6-methyl-3-oxo-heptanoyl-ACP + acyl carrier protein + Carbon dioxide  (cytosol)
   Genes: CN25_RS05440 and CN25_RS05415
   MetaNetX MNXR47569

56. 6-methyl-3-oxo-heptanoyl-ACPNADP+ oxidoreductase, EC 1.1.1.100
   6-methyl-3-oxo-heptanoyl-ACP + proton + Nicotinamide adenine dinucleotide phosphate - reduced <-> 6-methyl-3-hydroxy-heptanoyl-ACP + Nicotinamide adenine dinucleotide phosphate  (cytosol)
   Genes: CN25_RS05435
   MetaNetX MNXR27688

57. 6-methyl-heptanoyl-ACPmalonyl-[acyl-carrier-protein] C-acyltransferase (decarboxylating), EC 2.3.1.41
   6-methyl-heptanoyl-ACP + proton + Malonyl-[acyl-carrier protein] -> 8-methyl-3-oxo-nonanoyl-ACP + acyl carrier protein + Carbon dioxide  (cytosol)
   Genes: CN25_RS05415 and CN25_RS05440
   MetaNetX MNXR47570

58. 8-methyl-3-oxo-nonanoyl-ACPNADP+ oxidoreductase, EC 1.1.1.100
   8-methyl-3-oxo-nonanoyl-ACP + proton + Nicotinamide adenine dinucleotide phosphate - reduced <-> 8-methyl-3-hydroxy-nonanoyl-ACP + Nicotinamide adenine dinucleotide phosphate  (cytosol)
   Genes: CN25_RS05435
   MetaNetX MNXR27692

59. 8-methyl-nonanoyl-ACPmalonyl-[acyl-carrier-protein] C-acyltransferase (decarboxylating), EC 2.3.1.41
   8-methyl-nonanoyl-ACP + proton + Malonyl-[acyl-carrier protein] -> 10-methyl-3-oxo-undecanoyl-ACP + acyl carrier protein + Carbon dioxide  (cytosol)
   Genes: CN25_RS05440 and CN25_RS05415
   MetaNetX MNXR47571

60. 10-methyl-3-oxo-undecanoyl-ACPNADP+ oxidoreductase, EC 1.1.1.100
   10-methyl-3-oxo-undecanoyl-ACP + proton + Nicotinamide adenine dinucleotide phosphate - reduced <-> 10-methyl-3-hydroxy-undecanoyl-ACP + Nicotinamide adenine dinucleotide phosphate  (cytosol)
   Genes: CN25_RS05435
   MetaNetX MNXR27696

61. beta-ketoacyl-ACP synthase, EC 2.3.1.41
   Acetyl-ACP + proton + Malonyl-[acyl-carrier protein] -> acyl carrier protein + Acetoacetyl-ACP + Carbon dioxide  (cytosol)
   Genes: CN25_RS05415 and CN25_RS05440
   MetaNetX MNXR83172

62. 3-oxoacyl-[acyl-carrier-protein] reductase (n-C4:0), EC 1.1.1.100
   Acetoacetyl-ACP + proton + Nicotinamide adenine dinucleotide phosphate - reduced <-> (3R)-3-Hydroxyacyl-[acyl-carrier protein] + Nicotinamide adenine dinucleotide phosphate  (cytosol)
   Genes: CN25_RS05435
   MetaNetX MNXR74285

63. 3-hydroxyacyl-[acyl-carrier-protein] dehydratase (n-C4:0), EC 4.2.1.59
   (3R)-3-Hydroxyacyl-[acyl-carrier protein] -> But-2-enoyl-[acyl-carrier protein] + Water  (cytosol)
   MetaNetX MNXR71008

64. enoyl-[acyl-carrier-protein] reductase (NADH) (n-C4:0), EC 1.3.1.9
   But-2-enoyl-[acyl-carrier protein] + proton + Nicotinamide adenine dinucleotide - reduced -> Butyryl-ACP (n-C4:0ACP) + Nicotinamide adenine dinucleotide  (cytosol)

65. 3-oxoacyl-[acyl-carrier-protein] synthase (n-C6:0), EC 2.3.1.41
   Butyryl-ACP (n-C4:0ACP) + proton + Malonyl-[acyl-carrier protein] -> 3-Oxohexanoyl-[acyl-carrier protein] + acyl carrier protein + Carbon dioxide  (cytosol)
   Genes: CN25_RS05440 and CN25_RS05415
   MetaNetX MNXR81385

66. 3-oxoacyl-[acyl-carrier-protein] reductase (n-C6:0), EC 1.1.1.100
   3-Oxohexanoyl-[acyl-carrier protein] + proton + Nicotinamide adenine dinucleotide phosphate - reduced <-> (R)-3-Hydroxyhexanoyl-[acyl-carrier protein] + Nicotinamide adenine dinucleotide phosphate  (cytosol)
   Genes: CN25_RS05435
   MetaNetX MNXR68190

67. 3-hydroxyacyl-[acyl-carrier-protein] dehydratase (n-C6:0), EC 4.2.1.59
   (R)-3-Hydroxyhexanoyl-[acyl-carrier protein] -> Water + trans-Hex-2-enoyl-[acyl-carrier protein]  (cytosol)
   MetaNetX MNXR68177

68. enoyl-[acyl-carrier-protein] reductase (NADH) (n-C6:0), EC 1.3.1.9
   proton + Nicotinamide adenine dinucleotide - reduced + trans-Hex-2-enoyl-[acyl-carrier protein] -> Hexanoyl-ACP (n-C6:0ACP) + Nicotinamide adenine dinucleotide  (cytosol)
   MetaNetX MNXR68780

69. 3-oxoacyl-[acyl-carrier-protein] synthase (n-C8:0), EC 2.3.1.41
   proton + Hexanoyl-ACP (n-C6:0ACP) + Malonyl-[acyl-carrier protein] -> 3-Oxooctanoyl-[acyl-carrier protein] + acyl carrier protein + Carbon dioxide  (cytosol)
   Genes: CN25_RS05415 and CN25_RS05440
   MetaNetX MNXR81386

70. 3-oxoacyl-[acyl-carrier-protein] reductase (n-C8:0), EC 1.1.1.100
   3-Oxooctanoyl-[acyl-carrier protein] + proton + Nicotinamide adenine dinucleotide phosphate - reduced <-> (R)-3-Hydroxyoctanoyl-[acyl-carrier protein] + Nicotinamide adenine dinucleotide phosphate  (cytosol)
   Genes: CN25_RS05435
   MetaNetX MNXR68191

71. 3-hydroxyacyl-[acyl-carrier-protein] dehydratase (n-C8:0), EC 4.2.1.59
   (R)-3-Hydroxyoctanoyl-[acyl-carrier protein] -> Water + trans-Oct-2-enoyl-[acyl-carrier protein]  (cytosol)
   MetaNetX MNXR68178

72. enoyl-[acyl-carrier-protein] reductase (NADH) (n-C8:0), EC 1.3.1.9
   proton + Nicotinamide adenine dinucleotide - reduced + trans-Oct-2-enoyl-[acyl-carrier protein] -> Nicotinamide adenine dinucleotide + Octanoyl-ACP (n-C8:0ACP)  (cytosol)
   MetaNetX MNXR68782

73. 3-oxoacyl-[acyl-carrier-protein] synthase (n-C10:0), EC 2.3.1.41
   proton + Malonyl-[acyl-carrier protein] + Octanoyl-ACP (n-C8:0ACP) -> 3-Oxodecanoyl-[acyl-carrier protein] + acyl carrier protein + Carbon dioxide  (cytosol)
   Genes: CN25_RS05440 and CN25_RS05415
   MetaNetX MNXR81380

74. 3-oxoacyl-[acyl-carrier-protein] reductase (n-C10:0), EC 1.1.1.100
   3-Oxodecanoyl-[acyl-carrier protein] + proton + Nicotinamide adenine dinucleotide phosphate - reduced <-> (R)-3-Hydroxydecanoyl-[acyl-carrier protein] + Nicotinamide adenine dinucleotide phosphate  (cytosol)
   Genes: CN25_RS05435
   MetaNetX MNXR68183

75. 3-hydroxyacyl-[acyl-carrier-protein] dehydratase (n-C10:0), EC 4.2.1.59
   (R)-3-Hydroxydecanoyl-[acyl-carrier protein] -> Water + trans-Dec-2-enoyl-[acyl-carrier protein]  (cytosol)
   MetaNetX MNXR68167

76. enoyl-[acyl-carrier-protein] reductase (NADH) (n-C10:0), EC 1.3.1.9
   proton + Nicotinamide adenine dinucleotide - reduced + trans-Dec-2-enoyl-[acyl-carrier protein] -> Decanoyl-ACP (n-C10:0ACP) + Nicotinamide adenine dinucleotide  (cytosol)
   MetaNetX MNXR68768

77. 3-oxoacyl-[acyl-carrier-protein] synthase (n-C12:0), EC 2.3.1.41
   Decanoyl-ACP (n-C10:0ACP) + proton + Malonyl-[acyl-carrier protein] -> 3-Oxododecanoyl-[acyl-carrier protein] + acyl carrier protein + Carbon dioxide  (cytosol)
   Genes: CN25_RS05415 and CN25_RS05440
   MetaNetX MNXR81381

78. 3-oxoacyl-[acyl-carrier-protein] reductase (n-C12:0), EC 1.1.1.100
   3-Oxododecanoyl-[acyl-carrier protein] + proton + Nicotinamide adenine dinucleotide phosphate - reduced <-> (R)-3-Hydroxydodecanoyl-[acyl-carrier protein] + Nicotinamide adenine dinucleotide phosphate  (cytosol)
   Genes: CN25_RS05435
   MetaNetX MNXR68184

79. 3-hydroxyacyl-[acyl-carrier-protein] dehydratase (n-C12:0), EC 4.2.1.59
   (R)-3-Hydroxydodecanoyl-[acyl-carrier protein] -> Water + trans-Dodec-2-enoyl-[acyl-carrier protein]  (cytosol)
   MetaNetX MNXR68168

80. enoyl-[acyl-carrier-protein] reductase (NADH) (n-C12:0), EC 1.3.1.9
   proton + Nicotinamide adenine dinucleotide - reduced + trans-Dodec-2-enoyl-[acyl-carrier protein] -> Dodecanoyl-ACP (n-C12:0ACP) + Nicotinamide adenine dinucleotide  (cytosol)
   MetaNetX MNXR68770

81. 3-oxoacyl-[acyl-carrier-protein] synthase (n-C14:0), EC 2.3.1.41
   Dodecanoyl-ACP (n-C12:0ACP) + proton + Malonyl-[acyl-carrier protein] -> 3-Oxotetradecanoyl-[acyl-carrier protein] + acyl carrier protein + Carbon dioxide  (cytosol)
   Genes: CN25_RS05415 and CN25_RS05440
   MetaNetX MNXR81382

82. 3-oxoacyl-[acyl-carrier-protein] reductase (n-C14:0), EC 1.1.1.100
   3-Oxotetradecanoyl-[acyl-carrier protein] + proton + Nicotinamide adenine dinucleotide phosphate - reduced <-> (R)-3-Hydroxytetradecanoyl-[acyl-carrier protein] + Nicotinamide adenine dinucleotide phosphate  (cytosol)
   Genes: CN25_RS05435
   MetaNetX MNXR68185

83. 3-hydroxyacyl-[acyl-carrier-protein] dehydratase (n-C14:0), EC 4.2.1.59
   (R)-3-Hydroxytetradecanoyl-[acyl-carrier protein] -> Water + trans-Tetradec-2-enoyl-[acyl-carrier protein]  (cytosol)
   MetaNetX MNXR68170

84. enoyl-[acyl-carrier-protein] reductase (NADH) (n-C14:0), EC 1.3.1.9
   proton + Nicotinamide adenine dinucleotide - reduced + trans-Tetradec-2-enoyl-[acyl-carrier protein] -> Myristoyl-ACP (n-C14:0ACP) + Nicotinamide adenine dinucleotide  (cytosol)
   MetaNetX MNXR68773

85. 3-oxoacyl-[acyl-carrier-protein] synthase (n-C16:0), EC 2.3.1.41
   proton + Malonyl-[acyl-carrier protein] + Myristoyl-ACP (n-C14:0ACP) -> 3-Oxohexadecanoyl-[acyl-carrier protein] + acyl carrier protein + Carbon dioxide  (cytosol)
   Genes: CN25_RS05440 and CN25_RS05415
   MetaNetX MNXR81383

86. 3-oxoacyl-[acyl-carrier-protein] reductase (n-C16:0), EC 1.1.1.100
   3-Oxohexadecanoyl-[acyl-carrier protein] + proton + Nicotinamide adenine dinucleotide phosphate - reduced <-> R-3-hydroxypalmitoyl-[acyl-carrier protein] + Nicotinamide adenine dinucleotide phosphate  (cytosol)
   Genes: CN25_RS05435
   MetaNetX MNXR68186

87. 3-hydroxyacyl-[acyl-carrier-protein] dehydratase (n-C16:0), EC 4.2.1.59
   R-3-hydroxypalmitoyl-[acyl-carrier protein] -> Water + trans-Hexadec-2-enoyl-[acyl-carrier protein]  (cytosol)
   MetaNetX MNXR68172

88. enoyl-[acyl-carrier-protein] reductase (NADH) (n-C16:0), EC 1.3.1.9
   proton + Nicotinamide adenine dinucleotide - reduced + trans-Hexadec-2-enoyl-[acyl-carrier protein] -> Nicotinamide adenine dinucleotide + Palmitoyl-ACP (n-C16:0ACP)  (cytosol)
   MetaNetX MNXR74372

89. 3-oxoacyl-[acyl-carrier-protein] synthase (n-C18:0), EC 2.3.1.41
   proton + Malonyl-[acyl-carrier protein] + Palmitoyl-ACP (n-C16:0ACP) -> 3-Oxooctadecanoyl-[acyl-carrier protein] + acyl carrier protein + Carbon dioxide  (cytosol)
   Genes: CN25_RS05415 and CN25_RS05440
   MetaNetX MNXR79893

90. 3-oxoacyl-[acyl-carrier-protein] reductase (n-C18:0), EC 1.1.1.100
   3-Oxooctadecanoyl-[acyl-carrier protein] + proton + Nicotinamide adenine dinucleotide phosphate - reduced <-> (R)-3-Hydroxyoctadecanoyl-[acyl-carrier protein] + Nicotinamide adenine dinucleotide phosphate  (cytosol)
   Genes: CN25_RS05435
   MetaNetX MNXR27735

91. 3-hydroxyacyl-[acyl-carrier-protein] dehydratase (n-C18:0), EC 4.2.1.59
   (R)-3-Hydroxyoctadecanoyl-[acyl-carrier protein] -> Water + trans-octadec-2-enoyl-[acyl-carrier protein]  (cytosol)
   MetaNetX MNXR27736

92. enoyl-[acyl-carrier-protein] reductase (NADH) (n-C18:0), EC 1.3.1.9
   proton + Nicotinamide adenine dinucleotide - reduced + trans-octadec-2-enoyl-[acyl-carrier protein] -> Nicotinamide adenine dinucleotide + Octadecanoyl-ACP (n-C18:0ACP)  (cytosol)
   MetaNetX MNXR27738